# Carbon metabolism - Pseudomonas paraeruginosa PA7
KEGG pathway pap01200
Organism: Pseudomonas paraeruginosa PA7 (Prokaryotes > Bacteria > other Gammaproteobacteria > Pseudomonas)
Genes are placed on KEGG's reference pathway by orthology. The organism may not use every step.
Class: Pathway map

Carbon metabolism is the most basic aspect of life. This map presents an overall view of central carbon metabolism, where the number of carbons is shown for each compound denoted by a circle, excluding a cofactor (CoA, CoM, THF, or THMPT) that is replaced by an asterisk. The map contains carbon utilization pathways of glycolysis (map00010), pentose phosphate pathway (map00030), and citrate cycle (map00020), and six known carbon fixation pathways (map00710 and map00720) as well as some pathways of methane metabolism (map00680). The six carbon fixation pathways are: (1) reductive pentose phosphate cycle (Calvin cycle) in plants and cyanobacteria that perform oxygenic photosynthesis, (2) reductive citrate cycle in photosynthetic green sulfur bacteria and some chemolithoautotrophs, (3) 3-hydroxypropionate bi-cycle in photosynthetic green nonsulfur bacteria, two variants of 4-hydroxybutyrate pathways in Crenarchaeota called (4) hydroxypropionate-hydroxybutyrate cycle and (5) dicarboxylate-hydroxybutyrate cycle, and (6) reductive acetyl-CoA pathway in methanogenic bacteria.

Citrate cycle (TCA cycle, Krebs cycle) (module M00009, complete in this genome)
1. Acetyl-CoA + Oxaloacetate <=> Citrate. Citrate + CoA <=> Acetyl-CoA + H2O + Oxaloacetate (R00351, EC 2.3.3.1, 2.3.3.5). Catalysed by citrate synthase: gltA (PSPA7_3694); 2-methylcitrate synthase: prpC (PSPA7_4723).
2. Citrate => Isocitrate. Citrate <=> cis-Aconitate + H2O (R01325, EC 4.2.1.3). Catalysed by aconitate hydratase: acnA (PSPA7_3768); aconitate hydratase 2 / 2-methylisocitrate dehydratase: acnB (PSPA7_3517). Then: Isocitrate <=> cis-Aconitate + H2O (R01900, EC 4.2.1.3). Catalysed by aconitate hydratase: acnA; aconitate hydratase 2 / 2-methylisocitrate dehydratase: acnB. Alternatively: Citrate <=> Isocitrate (R01324, EC 4.2.1.3). Catalysed by aconitate hydratase: acnA; aconitate hydratase 2 / 2-methylisocitrate dehydratase: acnB.
3. Isocitrate => 2-Oxoglutarate. Isocitrate + NADP+ <=> Oxalosuccinate + NADPH + H+ (R01899, EC 1.1.1.42). Catalysed by isocitrate dehydrogenase: PSPA7_2583, icd (PSPA7_2584). Then: Oxalosuccinate <=> 2-Oxoglutarate + CO2 (R00268, EC 1.1.1.42). Catalysed by isocitrate dehydrogenase: PSPA7_2583, icd. Alternatively: Isocitrate + NADP+ <=> 2-Oxoglutarate + CO2 + NADPH + H+ (R00267, EC 1.1.1.42). Catalysed by isocitrate dehydrogenase: PSPA7_2583, icd.
4. 2-Oxoglutarate + Enzyme N6-(lipoyl)lysine => [Dihydrolipoyllysine-residue succinyltransferase] S-succinyldihydrolipoyllysine. 2-Oxoglutarate + Thiamin diphosphate <=> 3-Carboxy-1-hydroxypropyl-ThPP + CO2 (R00621, EC 1.2.4.2). Catalysed by 2-oxoglutarate dehydrogenase E1 component: sucA (PSPA7_3689). Then: 3-Carboxy-1-hydroxypropyl-ThPP + Enzyme N6-(lipoyl)lysine <=> [Dihydrolipoyllysine-residue succinyltransferase] S-succinyldihydrolipoyllysine + Thiamin diphosphate (R03316, EC 1.2.4.2). Catalysed by 2-oxoglutarate dehydrogenase E1 component: sucA. Alternatively: 2-Oxoglutarate + Enzyme N6-(lipoyl)lysine <=> [Dihydrolipoyllysine-residue succinyltransferase] S-succinyldihydrolipoyllysine + CO2 (R01700, EC 1.2.4.2). Catalysed by 2-oxoglutarate dehydrogenase E1 component: sucA.
5. [Dihydrolipoyllysine-residue succinyltransferase] S-succinyldihydrolipoyllysine => Succinyl-CoA + Enzyme N6-(dihydrolipoyl)lysine. Succinyl-CoA + Enzyme N6-(dihydrolipoyl)lysine <=> CoA + [Dihydrolipoyllysine-residue succinyltransferase] S-succinyldihydrolipoyllysine (R02570, EC 2.3.1.61). Catalysed by 2-oxoglutarate dehydrogenase E2 component (dihydrolipoamide succinyltransferase): sucB (PSPA7_3688).
6. Enzyme N6-(dihydrolipoyl)lysine => Enzyme N6-(lipoyl)lysine. Enzyme N6-(dihydrolipoyl)lysine + NAD+ <=> Enzyme N6-(lipoyl)lysine + NADH + H+ (R07618, EC 1.8.1.4). Catalysed by dihydrolipoyl dehydrogenase: lpdA2 (PSPA7_2991), lpdA1 (PSPA7_3687).
7. Succinyl-CoA <=> Succinate. ATP + Succinate + CoA <=> ADP + Orthophosphate + Succinyl-CoA (R00405, EC 6.2.1.5). Catalysed by succinyl-CoA synthetase alpha subunit: sucD (PSPA7_3685); succinyl-CoA synthetase beta subunit: sucC (PSPA7_3686). Alternatively: Succinyl-CoA + Acetate <=> Acetyl-CoA + Succinate (R10343, EC 2.8.3.18). Catalysed by succinyl-CoA:acetate CoA-transferase: PSPA7_6235.
8. Succinate <=> Fumarate. Quinone + Succinate <=> Hydroquinone + Fumarate (R02164, EC 1.3.5.1). Catalysed by succinate dehydrogenase flavoprotein subunit: sdhA (PSPA7_3691); succinate dehydrogenase iron-sulfur subunit: sdhB (PSPA7_3690); succinate dehydrogenase cytochrome b subunit: sdhC (PSPA7_3693); succinate dehydrogenase membrane anchor subunit: sdhD (PSPA7_3692).
9. Fumarate <=> (S)-Malate. (S)-Malate <=> Fumarate + H2O (R01082, EC 4.2.1.2). Catalysed by fumarate hydratase, class I: PSPA7_4902; fumarate hydratase, class II: fumC (PSPA7_4665), fumC1 (PSPA7_5084).
10. (S)-Malate => Oxaloacetate. (S)-Malate + Quinone <=> Oxaloacetate + Hydroquinone (R00361, EC 1.1.5.4). Catalysed by malate dehydrogenase (quinone): mqo2 (PSPA7_1675), mqo1 (PSPA7_5289).

Methylcitrate cycle (module M00982, complete in this genome)
1. Oxaloacetate + Propanoyl-CoA <=> 2-Methylcitrate. 2-Methylcitrate + CoA <=> Propanoyl-CoA + Oxaloacetate + H2O (R00931, EC 2.3.3.5). Catalysed by 2-methylcitrate synthase: prpC.
2. 2-Methylcitrate => 2-Methyl-trans-aconitate. 2-Methylcitrate <=> 2-Methyl-trans-aconitate + H2O (R11263, EC 4.2.1.117). Catalysed by 2-methylcitrate dehydratase (2-methyl-trans-aconitate forming): acnD (PSPA7_4724).
3. 2-Methyl-trans-aconitate <=> (Z)-But-2-ene-1,2,3-tricarboxylate (R11264, EC 5.3.3.-). Catalysed by 2-methylaconitate isomerase: prpF (PSPA7_4725).
Alternative to steps 2-3: 2-Methylcitrate => (Z)-But-2-ene-1,2,3-tricarboxylate. 2-Methylcitrate <=> (Z)-But-2-ene-1,2,3-tricarboxylate + H2O (R04424, EC 4.2.1.79). Catalysed by 2-methylcitrate dehydratase: prpD (PSPA7_4727).
4. (Z)-But-2-ene-1,2,3-tricarboxylate <=> (2S,3R)-3-Hydroxybutane-1,2,3-tricarboxylate. (2S,3R)-3-Hydroxybutane-1,2,3-tricarboxylate <=> (Z)-But-2-ene-1,2,3-tricarboxylate + H2O (R04425, EC 4.2.1.99). Catalysed by aconitate hydratase 2 / 2-methylisocitrate dehydratase: acnB; aconitate hydratase A / 2-methylisocitrate dehydratase: acnA.
5. (2S,3R)-3-Hydroxybutane-1,2,3-tricarboxylate <=> Succinate. (2S,3R)-3-Hydroxybutane-1,2,3-tricarboxylate <=> Pyruvate + Succinate (R00409, EC 4.1.3.30). Catalysed by isocitrate/methylisocitrate lyase: PSPA7_2573; methylisocitrate lyase: prpB (PSPA7_4722).
6. Succinate <=> Fumarate. Reaction R02164 (sdhA, sdhB, sdhC, sdhD), as in step 8 of module M00009.
7. Fumarate <=> (S)-Malate. Reaction R01082 (PSPA7_4902, fumC, fumC1), as in step 9 of module M00009.
8. (S)-Malate => Oxaloacetate. Reaction R00361 (mqo2, mqo1), as in step 10 of module M00009.

Glycolysis, core module involving three-carbon compounds (module M00002, complete in this genome)
1. Glycerone phosphate <=> D-Glyceraldehyde 3-phosphate. D-Glyceraldehyde 3-phosphate <=> Glycerone phosphate (R01015, EC 5.3.1.1). Catalysed by triosephosphate isomerase (TIM): tpiA (PSPA7_5468).
2. D-Glyceraldehyde 3-phosphate <=> 3-Phospho-D-glyceroyl phosphate. D-Glyceraldehyde 3-phosphate + Orthophosphate + NAD+ <=> 3-Phospho-D-glyceroyl phosphate + NADH + H+ (R01061, EC 1.2.1.12). Catalysed by glyceraldehyde 3-phosphate dehydrogenase (phosphorylating): gap (PSPA7_1932), PSPA7_2158.
3. 3-Phospho-D-glyceroyl phosphate <=> 3-Phospho-D-glycerate. ATP + 3-Phospho-D-glycerate <=> ADP + 3-Phospho-D-glyceroyl phosphate (R01512, EC 2.7.2.3). Catalysed by phosphoglycerate kinase: pgk (PSPA7_0655).
4. 3-Phospho-D-glycerate <=> 2-Phospho-D-glycerate. 2-Phospho-D-glycerate <=> 3-Phospho-D-glycerate (R01518, EC 5.4.2.12). Catalysed by 2,3-bisphosphoglycerate-independent phosphoglycerate mutase: gpmI (PSPA7_5865).
5. 2-Phospho-D-glycerate <=> Phosphoenolpyruvate. 2-Phospho-D-glycerate <=> Phosphoenolpyruvate + H2O (R00658, EC 4.2.1.11). Catalysed by enolase 1/2/3: eno (PSPA7_1504).
6. Phosphoenolpyruvate => Pyruvate. ATP + Pyruvate <=> ADP + Phosphoenolpyruvate (R00200, EC 2.7.1.40). Catalysed by pyruvate kinase: pyk2 (PSPA7_3834), pyk1 (PSPA7_4898).

Pentose phosphate pathway, non-oxidative phase, fructose-6P => ribose-5P (module M00007, complete in this genome)
1. D-Fructose 6-phosphate + D-Glyceraldehyde 3-phosphate <=> D-Erythrose 4-phosphate + D-Xylulose 5-phosphate (R01067, EC 2.2.1.1). Catalysed by transketolase: tkt (PSPA7_0651).
2. D-Erythrose 4-phosphate + D-Fructose 6-phosphate <=> Sedoheptulose 7-phosphate + D-Glyceraldehyde 3-phosphate. Sedoheptulose 7-phosphate + D-Glyceraldehyde 3-phosphate <=> D-Erythrose 4-phosphate + D-Fructose 6-phosphate (R08575, EC 2.2.1.2). Catalysed by transaldolase: tal (PSPA7_2361).
3. Sedoheptulose 7-phosphate + D-Glyceraldehyde 3-phosphate <=> D-Ribose 5-phosphate + D-Xylulose 5-phosphate (R01641, EC 2.2.1.1). Catalysed by transketolase: tkt.
4. D-Xylulose 5-phosphate <=> D-Ribulose 5-phosphate. D-Ribulose 5-phosphate <=> D-Xylulose 5-phosphate (R01529, EC 5.1.3.1). Catalysed by ribulose-phosphate 3-epimerase: rpe (PSPA7_0751).
5. D-Ribulose 5-phosphate <=> D-Ribose 5-phosphate. D-Ribose 5-phosphate <=> D-Ribulose 5-phosphate (R01056, EC 5.3.1.6). Catalysed by ribose 5-phosphate isomerase A: rpiA (PSPA7_0422).

Entner-Doudoroff pathway, glucose-6P => glyceraldehyde-3P + pyruvate (module M00008, complete in this genome)
1. beta-D-Glucose 6-phosphate => D-Glucono-1,5-lactone 6-phosphate. beta-D-Glucose 6-phosphate + NADP+ <=> D-Glucono-1,5-lactone 6-phosphate + NADPH + H+ (R02736, EC 1.1.1.363, 1.1.1.49). Catalysed by glucose-6-phosphate 1-dehydrogenase: zwf2 (PSPA7_1947), zwf1 (PSPA7_6228).
2. D-Glucono-1,5-lactone 6-phosphate => 6-Phospho-D-gluconate. D-Glucono-1,5-lactone 6-phosphate + H2O <=> 6-Phospho-D-gluconate (R02035, EC 3.1.1.31). Catalysed by 6-phosphogluconolactonase: PSPA7_1948; 6-phosphogluconolactonase: PSPA7_0894.
3. 6-Phospho-D-gluconate => 2-Dehydro-3-deoxy-6-phospho-D-gluconate. 6-Phospho-D-gluconate <=> 2-Dehydro-3-deoxy-6-phospho-D-gluconate + H2O (R02036, EC 4.2.1.12). Catalysed by phosphogluconate dehydratase: edd (PSPA7_1934).
4. 2-Dehydro-3-deoxy-6-phospho-D-gluconate <=> D-Glyceraldehyde 3-phosphate + Pyruvate (R05605, EC 4.1.2.14). Catalysed by 2-dehydro-3-deoxyphosphogluconate aldolase / (4S)-4-hydroxy-2-oxoglutarate aldolase: PSPA7_1949, PSPA7_2001.

Glycine cleavage system (module M00621, complete in this genome)
1. Glycine + Lipoylprotein <=> [Protein]-S8-aminomethyldihydrolipoyllysine + CO2 (R03425, EC 1.4.4.2). Catalysed by glycine cleavage system P protein (glycine dehydrogenase): gcvP2 (PSPA7_2805), gcvP1 (PSPA7_5958).
2. [Protein]-S8-aminomethyldihydrolipoyllysine + Tetrahydrofolate <=> Dihydrolipoylprotein + 5,10-Methylenetetrahydrofolate + Ammonia (R04125, EC 2.1.2.10). Catalysed by glycine cleavage system T protein (aminomethyltransferase): gcvT2 (PSPA7_2809), gcvT1 (PSPA7_5960).
3. Dihydrolipoylprotein => Lipoylprotein. Dihydrolipoylprotein + NAD+ <=> Lipoylprotein + NADH + H+ (R03815, EC 1.8.1.4). Catalysed by dihydrolipoyl dehydrogenase: lpdA2, lpdA1.
4. From the substrate of step 2: Glycine + Tetrahydrofolate => Ammonia + 5,10-Methylenetetrahydrofolate. Glycine + Tetrahydrofolate + NAD+ <=> 5,10-Methylenetetrahydrofolate + Ammonia + CO2 + NADH + H+ (R01221, EC 1.4.1.27). Catalysed by glycine cleavage system P protein (glycine dehydrogenase): gcvP2, gcvP1; dihydrolipoyl dehydrogenase: lpdA2, lpdA1; glycine cleavage system T protein (aminomethyltransferase): gcvT2, gcvT1; glycine cleavage system H protein: gcvH2 (PSPA7_2804), PSPA7_5518, gcvH1 (PSPA7_5959).

Serine biosynthesis, glycerate-3P => serine (module M00020, complete in this genome)
1. 3-Phospho-D-glycerate => 3-Phosphonooxypyruvate. 3-Phospho-D-glycerate + NAD+ <=> 3-Phosphonooxypyruvate + NADH + H+ (R01513, EC 1.1.1.95). Catalysed by D-3-phosphoglycerate dehydrogenase / 2-oxoglutarate reductase: serA (PSPA7_0409).
2. 3-Phosphonooxypyruvate => O-Phospho-L-serine. O-Phospho-L-serine + 2-Oxoglutarate <=> 3-Phosphonooxypyruvate + L-Glutamate (R04173, EC 2.6.1.52). Catalysed by phosphoserine aminotransferase: serC (PSPA7_1962).
3. O-Phospho-L-serine => L-Serine. O-Phospho-L-serine + H2O <=> L-Serine + Orthophosphate (R00582, EC 3.1.3.3). Catalysed by phosphoserine phosphatase: PSPA7_5689; phosphoserine / homoserine phosphotransferase: thrH (PSPA7_3550).

Phosphate acetyltransferase-acetate kinase pathway, acetyl-CoA => acetate (module M00579, complete in this genome)
1. Acetyl-CoA <=> Acetyl phosphate. Acetyl-CoA + Orthophosphate <=> CoA + Acetyl phosphate (R00230, EC 2.3.1.8). Catalysed by phosphate acetyltransferase: PSPA7_4685.
2. Acetyl phosphate <=> Acetate. ATP + Acetate <=> ADP + Acetyl phosphate (R00315, EC 2.7.2.1). Catalysed by acetate kinase: ackA (PSPA7_4684).

Reductive pentose phosphate cycle (Calvin cycle) (module M00165, partly present)
1. CO2 + D-Ribulose 1,5-bisphosphate => 3-Phospho-D-glycerate. Reaction R00024. No gene is listed for this step.
2. 3-Phospho-D-glycerate <=> 3-Phospho-D-glyceroyl phosphate. Reaction R01512 (pgk), as in step 3 of module M00002.
3. 3-Phospho-D-glyceroyl phosphate <=> D-Glyceraldehyde 3-phosphate. Reaction R01061 (gap, PSPA7_2158), as in step 2 of module M00002.
4. D-Glyceraldehyde 3-phosphate <=> Glycerone phosphate. Reaction R01015 (tpiA), as in step 1 of module M00002.
5. D-Glyceraldehyde 3-phosphate + Glycerone phosphate <=> D-Fructose 1,6-bisphosphate. D-Fructose 1,6-bisphosphate <=> Glycerone phosphate + D-Glyceraldehyde 3-phosphate (R01068, EC 4.1.2.13). Catalysed by fructose-bisphosphate aldolase, class II: fba (PSPA7_0658).
6. D-Fructose 1,6-bisphosphate => D-Fructose 6-phosphate. D-Fructose 1,6-bisphosphate + H2O <=> D-Fructose 6-phosphate + Orthophosphate (R00762, EC 3.1.3.11). Catalysed by fructose-1,6-bisphosphatase I: fbp (PSPA7_5843).
7. D-Fructose 6-phosphate + D-Glyceraldehyde 3-phosphate <=> D-Erythrose 4-phosphate + D-Xylulose 5-phosphate. Reaction R01067 (tkt), as in step 1 of module M00007.
8. D-Erythrose 4-phosphate + Glycerone phosphate => Sedoheptulose 1,7-bisphosphate. Sedoheptulose 1,7-bisphosphate <=> Glycerone phosphate + D-Erythrose 4-phosphate (R01829, EC 4.1.2.13). Catalysed by fructose-bisphosphate aldolase, class II: fba.
9. From the product of step 7: D-Erythrose 4-phosphate + D-Fructose 6-phosphate <=> Sedoheptulose 7-phosphate + D-Glyceraldehyde 3-phosphate. Reaction R08575 (tal), as in step 2 of module M00007.
10. From the product of step 8: Sedoheptulose 1,7-bisphosphate => Sedoheptulose 7-phosphate. Reaction R01845. No gene is listed for this step.
11. Sedoheptulose 7-phosphate + D-Glyceraldehyde 3-phosphate <=> D-Ribose 5-phosphate + D-Xylulose 5-phosphate. Reaction R01641 (tkt), as in step 3 of module M00007.
12. D-Ribose 5-phosphate <=> D-Ribulose 5-phosphate. Reaction R01056 (rpiA), as in step 5 of module M00007.
13. From the product of step 11: D-Xylulose 5-phosphate <=> D-Ribulose 5-phosphate. Reaction R01529 (rpe), as in step 4 of module M00007.
14. D-Ribulose 5-phosphate => D-Ribulose 1,5-bisphosphate. Reaction R01523. No gene is listed for this step.

Pentose phosphate pathway (Pentose phosphate cycle) (module M00004, partly present)
1. beta-D-Glucose 6-phosphate => D-Glucono-1,5-lactone 6-phosphate. Reaction R02736 (zwf2, zwf1), as in step 1 of module M00008. Alternatively: beta-D-Glucose 6-phosphate + NAD+ <=> D-Glucono-1,5-lactone 6-phosphate + NADH + H+ (R10907, EC 1.1.1.363). Catalysed by glucose-6-phosphate 1-dehydrogenase: zwf2, zwf1.
2. D-Glucono-1,5-lactone 6-phosphate => 6-Phospho-D-gluconate. Reaction R02035 (PSPA7_1948, PSPA7_0894), as in step 2 of module M00008.
3. 6-Phospho-D-gluconate => D-Ribulose 5-phosphate. Reaction R01528 or R10221. No gene is listed for this step.
4. D-Ribulose 5-phosphate <=> D-Xylulose 5-phosphate. Reaction R01529 (rpe), as in step 4 of module M00007.
5. From the product of step 3: D-Ribulose 5-phosphate <=> D-Ribose 5-phosphate. Reaction R01056 (rpiA), as in step 5 of module M00007.
6. D-Ribose 5-phosphate + D-Xylulose 5-phosphate <=> Sedoheptulose 7-phosphate + D-Glyceraldehyde 3-phosphate. Reaction R01641 (tkt), as in step 3 of module M00007.
7. Sedoheptulose 7-phosphate + D-Glyceraldehyde 3-phosphate <=> D-Erythrose 4-phosphate + D-Fructose 6-phosphate. Reaction R08575 (tal), as in step 2 of module M00007.
8. D-Erythrose 4-phosphate + D-Xylulose 5-phosphate <=> D-Fructose 6-phosphate + D-Glyceraldehyde 3-phosphate. Reaction R01067 (tkt), as in step 1 of module M00007.
9. D-Fructose 6-phosphate <=> alpha-D-Glucose 6-phosphate. alpha-D-Glucose 6-phosphate <=> D-Fructose 6-phosphate (R13199, EC 5.3.1.9). Catalysed by glucose-6-phosphate isomerase: pgi (PSPA7_5449).
10. alpha-D-Glucose 6-phosphate <=> beta-D-Glucose 6-phosphate (R02739, EC 5.3.1.9). Catalysed by glucose-6-phosphate isomerase: pgi.

Formaldehyde assimilation, serine pathway (module M00346, partly present)
1. Glycine => L-Serine. 5,10-Methylenetetrahydrofolate + Glycine + H2O <=> Tetrahydrofolate + L-Serine (R00945, EC 2.1.2.1). Catalysed by glycine hydroxymethyltransferase: glyA2 (PSPA7_2807), glyA3 (PSPA7_5243), glyA1 (PSPA7_6203).
2. L-Serine => Hydroxypyruvate. Reaction R00588. No gene is listed for this step.
3. Hydroxypyruvate => D-Glycerate. D-Glycerate + NAD+ <=> Hydroxypyruvate + NADH + H+ (R01388, EC 1.1.1.29). Catalysed by glycerate dehydrogenase: hprA (PSPA7_5272).
4. D-Glycerate => 2-Phospho-D-glycerate. D-Glycerate + ATP <=> 2-Phospho-D-glycerate + ADP (R08572, EC 2.7.1.165). Catalysed by glycerate 2-kinase: PSPA7_3833.
5. 2-Phospho-D-glycerate <=> Phosphoenolpyruvate. Reaction R00658 (eno), as in step 5 of module M00002.
6. Phosphoenolpyruvate => Oxaloacetate. Orthophosphate + Oxaloacetate <=> H2O + Phosphoenolpyruvate + CO2 (R00345, EC 4.1.1.31). Catalysed by phosphoenolpyruvate carboxylase: ppc (PSPA7_1451).
7. Oxaloacetate <=> (S)-Malate. Reaction R00342. No gene is listed for this step.
8. (S)-Malate => L-Malyl-CoA. Reaction R01256. No gene is listed for this step.
9. L-Malyl-CoA <=> Glyoxylate. Reaction R00473. No gene is listed for this step.
10. Glyoxylate => Glycine. Reaction R00588. No gene is listed for this step.

Glyoxylate cycle (module M00012, partly present)
1. Acetyl-CoA + Oxaloacetate <=> Citrate. Reaction R00351 (gltA, prpC), as in step 1 of module M00009.
2. Citrate => cis-Aconitate. Reaction R01325 (acnA, acnB), as in step 2 of module M00009.
3. cis-Aconitate => Isocitrate. Reaction R01900 (acnA, acnB), as in step 2 of module M00009.
4. Isocitrate => Glyoxylate. Isocitrate <=> Succinate + Glyoxylate (R00479, EC 4.1.3.1). Catalysed by isocitrate/methylisocitrate lyase: PSPA7_2573.
5. Acetyl-CoA + Glyoxylate <=> (S)-Malate. (S)-Malate + CoA <=> Acetyl-CoA + H2O + Glyoxylate (R00472, EC 2.3.3.9). Catalysed by malate synthase: glcB (PSPA7_0585).
6. (S)-Malate <=> Oxaloacetate. Reaction R00342. No gene is listed for this step.

Further reactions
Acetyl-CoA => Malonyl-CoA. ATP + Acetyl-CoA + HCO3- <=> ADP + Orthophosphate + Malonyl-CoA (R00742, EC 6.4.1.2). Catalysed by acetyl-CoA carboxylase, biotin carboxylase subunit: PSPA7_0597, accC2 (PSPA7_5568); acetyl-CoA carboxylase carboxyl transferase subunit alpha: accA (PSPA7_1500); acetyl-CoA carboxylase carboxyl transferase subunit beta: accD (PSPA7_2021); acetyl-CoA carboxylase biotin carboxyl carrier protein: PSPA7_0596, accB (PSPA7_5567).
3-Hydroxypropionyl-CoA => Propenoyl-CoA. 3-Hydroxypropionyl-CoA <=> Propenoyl-CoA + H2O (R03045, EC 4.2.1.17). Catalysed by 3-hydroxyacyl-CoA dehydrogenase / enoyl-CoA hydratase / 3-hydroxybutyryl-CoA epimerase: PSPA7_3568; 3-hydroxyacyl-CoA dehydrogenase / enoyl-CoA hydratase / 3-hydroxybutyryl-CoA epimerase / enoyl-CoA isomerase: fadB (PSPA7_2145).
Crotonoyl-CoA <=> (S)-3-Hydroxybutanoyl-CoA. (S)-3-Hydroxybutanoyl-CoA <=> Crotonoyl-CoA + H2O (R03026, EC 4.2.1.17). Catalysed by 3-hydroxyacyl-CoA dehydrogenase / enoyl-CoA hydratase / 3-hydroxybutyryl-CoA epimerase: PSPA7_3568; 3-hydroxyacyl-CoA dehydrogenase / enoyl-CoA hydratase / 3-hydroxybutyryl-CoA epimerase / enoyl-CoA isomerase: fadB.
(S)-3-Hydroxybutanoyl-CoA <=> Acetoacetyl-CoA. (S)-3-Hydroxybutanoyl-CoA + NAD+ <=> Acetoacetyl-CoA + NADH + H+ (R01975, EC 1.1.1.35). Catalysed by 3-hydroxyacyl-CoA dehydrogenase / enoyl-CoA hydratase / 3-hydroxybutyryl-CoA epimerase: PSPA7_3568; 3-hydroxyacyl-CoA dehydrogenase / enoyl-CoA hydratase / 3-hydroxybutyryl-CoA epimerase / enoyl-CoA isomerase: fadB.
Acetoacetyl-CoA <=> Acetyl-CoA. 2 Acetyl-CoA <=> CoA + Acetoacetyl-CoA (R00238, EC 2.3.1.9). Catalysed by acetyl-CoA C-acetyltransferase: PSPA7_1182, PSPA7_2683, atoB (PSPA7_3293), PSPA7_3569, PSPA7_5507.
Pyruvate => Phosphoenolpyruvate. ATP + Pyruvate + H2O <=> AMP + Phosphoenolpyruvate + Orthophosphate (R00199, EC 2.7.9.2). Catalysed by pyruvate, water dikinase: ppsA (PSPA7_3536).
(R)-3-Hydroxybutanoyl-CoA <=> Crotonoyl-CoA. (R)-3-Hydroxybutanoyl-CoA <=> Crotonoyl-CoA + H2O (R03027, EC 4.2.1.55). Catalysed by 3-hydroxybutyryl-CoA dehydratase: PSPA7_1822.
Pyruvate => Oxaloacetate. ATP + Pyruvate + HCO3- <=> ADP + Orthophosphate + Oxaloacetate (R00344, EC 6.4.1.1). Catalysed by pyruvate carboxylase subunit A: accC1 (PSPA7_6224); pyruvate carboxylase subunit B: oadA (PSPA7_6223).
alpha-D-Glucose => alpha-D-Glucose 6-phosphate. ATP + alpha-D-Glucose <=> ADP + alpha-D-Glucose 6-phosphate (R01786, EC 2.7.1.2). Catalysed by glucokinase: glk (PSPA7_1935).
Hydrogen peroxide => Oxygen. 2 Hydrogen peroxide <=> Oxygen + 2 H2O (R00009, EC 1.11.1.6). Catalysed by catalase: katA (PSPA7_0864), katE (PSPA7_3160), katB (PSPA7_5253), PSPA7_5254.
(S)-Malate <=> Pyruvate. (S)-Malate + NAD+ <=> Pyruvate + CO2 + NADH + H+ (R00214, EC 1.1.1.38). Catalysed by malate dehydrogenase (oxaloacetate-decarboxylating): PSPA7_1656.
Acetate => Acetyl-CoA. ATP + Acetate + CoA <=> AMP + Diphosphate + Acetyl-CoA (R00235, EC 6.2.1.1). Catalysed by acetyl-CoA synthetase: PSPA7_2681, acsA2 (PSPA7_4627), acsA1 (PSPA7_5450).
10-Formyltetrahydrofolate => 5,10-Methenyltetrahydrofolate. 5,10-Methenyltetrahydrofolate + H2O <=> 10-Formyltetrahydrofolate + H+ (R01655, EC 3.5.4.9). Catalysed by methylenetetrahydrofolate dehydrogenase (NADP+) / methenyltetrahydrofolate cyclohydrolase: folD (PSPA7_3507).
5,10-Methenyltetrahydrofolate => 5,10-Methylenetetrahydrofolate. 5,10-Methylenetetrahydrofolate + NADP+ <=> 5,10-Methenyltetrahydrofolate + NADPH (R01220, EC 1.5.1.5). Catalysed by methylenetetrahydrofolate dehydrogenase (NADP+) / methenyltetrahydrofolate cyclohydrolase: folD.
5,10-Methylenetetrahydrofolate => 5-Methyltetrahydrofolate. 5-Methyltetrahydrofolate + NAD+ <=> 5,10-Methylenetetrahydrofolate + NADH + H+ (R07168, EC 1.5.1.54). Catalysed by methylenetetrahydrofolate reductase (NADH): metF (PSPA7_0530).
Propanoyl-CoA => Propenoyl-CoA. Electron-transferring flavoprotein + Propanoyl-CoA <=> Reduced electron-transferring flavoprotein + Propenoyl-CoA (R04432, EC 1.3.8.1). Catalysed by butyryl-CoA dehydrogenase: PSPA7_2684.
3-Oxopropanoate => Acetyl-CoA. 3-Oxopropanoate + CoA + NAD+ <=> Acetyl-CoA + CO2 + NADH + H+ (R00705, EC 1.2.1.18, 1.2.1.27). Catalysed by malonate-semialdehyde dehydrogenase (acetylating) / methylmalonate-semialdehyde dehydrogenase: mmsA3 (PSPA7_0206), mmsA (PSPA7_1574), mmsA1 (PSPA7_4773).
3-Oxopropanoate => Acetyl-CoA. 3-Oxopropanoate + CoA + NADP+ <=> Acetyl-CoA + CO2 + NADPH + H+ (R00706, EC 1.2.1.18). Catalysed by malonate-semialdehyde dehydrogenase (acetylating) / methylmalonate-semialdehyde dehydrogenase: mmsA3, mmsA, mmsA1.
Oxaloacetate => Phosphoenolpyruvate. ATP + Oxaloacetate <=> ADP + Phosphoenolpyruvate + CO2 (R00341, EC 4.1.1.49). Catalysed by phosphoenolpyruvate carboxykinase (ATP): pckA (PSPA7_5935).
(S)-Malate <=> Pyruvate + CO2. (S)-Malate + NADP+ <=> Pyruvate + CO2 + NADPH + H+ (R00216, EC 1.1.1.40). Catalysed by malate dehydrogenase (oxaloacetate-decarboxylating)(NADP+): PSPA7_5783.
L-Serine => O-Acetyl-L-serine. L-Serine + Acetyl-CoA <=> O-Acetyl-L-serine + CoA (R00586, EC 2.3.1.30). Catalysed by serine O-acetyltransferase: PSPA7_1297.
D-Ribose 5-phosphate <=> 5-Phospho-alpha-D-ribose 1-diphosphate. ATP + D-Ribose 5-phosphate <=> AMP + 5-Phospho-alpha-D-ribose 1-diphosphate (R01049, EC 2.7.6.1). Catalysed by ribose-phosphate pyrophosphokinase: prs (PSPA7_5320).
Pyruvate => Acetyl-CoA. Pyruvate + CoA + NAD+ <=> Acetyl-CoA + CO2 + NADH + H+ (R00209, EC 1.2.1.104). Catalysed by pyruvate dehydrogenase E1 component: aceE (PSPA7_5751); dihydrolipoyl dehydrogenase: lpdA2, lpdA1; pyruvate dehydrogenase E2 component (dihydrolipoyllysine-residue acetyltransferase): PSPA7_0935, aceF (PSPA7_5752).
Crotonoyl-CoA => Butanoyl-CoA. Butanoyl-CoA + NAD+ <=> Crotonoyl-CoA + NADH + H+ (R01171, EC 1.3.1.44). Catalysed by enoyl-[acyl-carrier protein] reductase / trans-2-enoyl-CoA reductase (NAD+): PSPA7_2211.
Butanoyl-CoA => Crotonoyl-CoA. Butanoyl-CoA + FAD <=> FADH2 + Crotonoyl-CoA (R01175, EC 1.3.8.1). Catalysed by butyryl-CoA dehydrogenase: PSPA7_2684.
(S)-3-Hydroxybutanoyl-CoA <=> Acetoacetyl-CoA. (S)-3-Hydroxybutanoyl-CoA + NADP+ <=> Acetoacetyl-CoA + NADPH + H+ (R01976, EC 1.1.1.157). Catalysed by 3-hydroxybutyryl-CoA dehydrogenase: PSPA7_1552, PSPA7_3645.
D-Glyceraldehyde 3-phosphate => 3-Phospho-D-glycerate. D-Glyceraldehyde 3-phosphate + NADP+ + H2O <=> 3-Phospho-D-glycerate + NADPH + H+ (R01058, EC 1.2.1.9). Catalysed by glyceraldehyde-3-phosphate dehydrogenase (NADP+): PSPA7_2936.
2-Oxoglutarate => Succinyl-CoA. 2-Oxoglutarate + CoA + NAD+ <=> Succinyl-CoA + CO2 + NADH + H+ (R08549, EC 1.2.1.105). Catalysed by 2-oxoglutarate dehydrogenase E1 component: sucA; dihydrolipoyl dehydrogenase: lpdA2, lpdA1; 2-oxoglutarate dehydrogenase E2 component (dihydrolipoamide succinyltransferase): sucB.
alpha-D-Glucose 6-phosphate <=> beta-D-Fructose 6-phosphate (R02740, EC 5.3.1.9). Catalysed by glucose-6-phosphate isomerase: pgi.
L-Serine => Ammonia + Pyruvate. L-Serine <=> Pyruvate + Ammonia (R00220, EC 4.3.1.17, 4.3.1.19). Catalysed by L-serine dehydratase: sdaA2 (PSPA7_2808), sdaA1 (PSPA7_6165); threonine dehydratase: ilvA2 (PSPA7_0423), ilvA1 (PSPA7_4064), PSPA7_4376, PSPA7_4669.
Ammonia => Carbamoyl phosphate. ATP + Ammonia + HCO3- <=> ADP + Carbamoyl phosphate + H2O (R00150, EC 2.7.2.2). Catalysed by carbamate kinase: arcC (PSPA7_5913).
Formate => CO2. Formate + NAD+ <=> H+ + CO2 + NADH (R00519, EC 1.17.1.9). Catalysed by formate dehydrogenase major subunit: PSPA7_5531, PSPA7_5532; formate dehydrogenase iron-sulfur subunit: fdxH (PSPA7_5530); formate dehydrogenase subunit gamma: PSPA7_5529.
D-Gluconic acid => 6-Phospho-D-gluconate. ATP + D-Gluconic acid <=> ADP + 6-Phospho-D-gluconate (R01737, EC 2.7.1.12). Catalysed by gluconokinase: PSPA7_2939.
Formaldehyde => Formate. S-Formylglutathione + H2O <=> Formate + Glutathione (R00527, EC 3.1.2.12). Catalysed by S-formylglutathione hydrolase: fghA (PSPA7_1511).
Formaldehyde => Formate. Formaldehyde + NAD+ + H2O <=> Formate + NADH + H+ (R00604, EC 1.2.1.46). Catalysed by glutathione-independent formaldehyde dehydrogenase: fdhA (PSPA7_6209).
Formaldehyde => Formate. S-(Hydroxymethyl)glutathione + NAD+ <=> S-Formylglutathione + NADH + H+ (R06983, EC 1.1.1.284). Catalysed by S-(hydroxymethyl)glutathione dehydrogenase / alcohol dehydrogenase: PSPA7_1510.

Modules complete in this genome
Serine biosynthesis, glycerate-3P => serine (M00020)
Cysteine biosynthesis, serine => cysteine (M00021)
Citrate cycle, first carbon oxidation, oxaloacetate => 2-oxoglutarate (M00010)
Citrate cycle, second carbon oxidation, 2-oxoglutarate => oxaloacetate (M00011)
Glycolysis, core module involving three-carbon compounds (M00002)
PRPP biosynthesis, ribose-5P => PRPP (M00005)
Pentose phosphate pathway, non-oxidative phase, fructose-6P => ribose-5P (M00007)
Entner-Doudoroff pathway, glucose-6P => glyceraldehyde-3P + pyruvate (M00008)
Citrate cycle (TCA cycle, Krebs cycle) (M00009)
Glycine cleavage system (M00621)
Phosphate acetyltransferase-acetate kinase pathway, acetyl-CoA => acetate (M00579)
Pyruvate oxidation, pyruvate => acetyl-CoA (M00307)
Methylcitrate cycle (M00982)
